Auxin biosynthesis|Aromatic amino acid degradation in an organism or community that the file does not name
Subsystem of TBepi2754Balanced (celawson87/reverseEcology), a genome-scale metabolic model of an organism or community that the file does not name. It holds 3 reactions and 1 gene.

1. L-Phenylalanine carboxy-lyase (rxn00497), EC 4.1.1.28, 4.1.1.53
   H+ + L-Phenylalanine -> Phenethylamine + CO2  (cytoplasm)
   Genes: kb|g.236047.CDS.1191

2. L-Tyrosine carboxy-lyase (rxn00529), EC 4.1.1.25, 4.1.1.28
   H+ + L-Tyrosine -> CO2 + Tyramine  (cytoplasm)
   Genes: kb|g.236047.CDS.1191

3. L-Tryptophan decarboxy-lyase (rxn00484), EC 4.1.1.28
   H+ + L-Tryptophan -> CO2 + Tryptamine  (cytoplasm)
   Genes: kb|g.236047.CDS.1191